One subsystem of BtaSBML2964 (kaist-sbml/BtaSBML2964), a genome-scale metabolic model of Homo sapiens: 23 reactions and 29 genes.

reaction | equation | compartment | EC | gene rule | PMID
ATP:selenate adenylyltransferase | ATP + H+ + selenate => adenylylselenate + PPi | cytosol | 2.7.7.4 | PAPSS2 or PAPSS1 | -
ATP:adenylylsulfate 3'-phosphotransferase | adenylylselenate + ATP => 3-phosphoadenylylselenate + ADP + H+ | cytosol | 2.7.1.25 | PAPSS2 or PAPSS1 | -
MAR07130 | 3-phosphoadenylylselenate + NADPH => H+ + NADP+ + PAP + selenite | cytosol | - | - | -
hydrogen selenide:NADP+ oxidoreductase | 4 H+ + 3 NADPH + selenite <=> 3 H2O + 3 NADP+ + selenide | cytosol | 1.8.1.9 | TXNRD2 or TXNRD1 or TXNRD3 | -
ATP:selenide, water phosphotransferase | ATP + H2O + selenide => AMP + Pi + selenophosphate | cytosol | 2.7.9.3 | SEPHS2 or SEPHS1 | -
L-selenocysteine selenide-lyase (L-alanine-forming) | alanine + H+ + pyridoxal-phosphate + selenide <=> pyridoxine-phosphate + selenocysteine | cytosol | 4.4.1.16 | SCLY | -
Selenocystathionine Lysteine-lyase (deaminating) | H2O + selenocystathionine <=> 2-oxobutyrate + H+ + NH3 + selenocysteine | cytosol | 4.4.1.1 | CTH | -
Selenomethionine methanethiol-lyase (deaminating) | H2O + selenomethionine <=> 2-oxobutyrate + H+ + methaneselenol + NH3 | cytosol | 4.4.1.1 | CTH | -
S-Adenosyl-L-methionine:thiol S-methyltransferase | H+ + SAH + se-methyl-L-selenocysteine <=> SAM + selenocysteine | cytosol | 2.1.1.9 | - | -
L-Serine hydro-lyase (adding homocysteine) | H2O + selenocystathionine => selenohomocysteine + serine | cytosol | 4.2.1.22 | CBS | -
Se-Adenosylselenohomocysteine hydrolase | H2O + se-adenosyl-L-selenohomocysteine <=> adenosine + selenohomocysteine | cytosol | 3.3.1.1 | AHCYL1 and AHCY | -
MAR07138 | H+ + NADPH + O2 + selenomethionine => H2O + NADP+ + selenomethionine-se-oxide | cytosol | 1.14.13.8 | FMO2 or FMO4 or FMO5 or FMO1 or FMO3 | 17173378, 15037206
ATP:L-selenomethione S-adenosyltransferase | ATP + H2O + selenomethionine <=> Pi + PPi + se-adenosylselenomethionine | cytosol | 2.5.1.6 | (MAT2B and MAT2A) or MAT1A | -
Se-methyl-L-selenocysteine methaneselenol-lyase (deaminating | H2O + se-methyl-L-selenocysteine => H+ + methaneselenol + NH3 + pyruvate | cytosol | 4.4.1.16 | SCLY or KYAT1 | -
Selenomethionine:tRNAMet ligase (AMP-forming) | ATP + selenomethionine + tRNA(met) => AMP + PPi + selenomethionyl-tRNA(met) | cytosol | 6.1.1.10 | MARS2 or MARS1 | -
D-alanine:oxygen oxidoreductase (deaminating) | D-alanine + H2O + O2 => H+ + H2O2 + NH3 + pyruvate | peroxisome | 1.4.3.3 | DAO | -
MAR08640 | DNA + se-adenosylselenomethionine => DNA-5-methylcytosine + H+ + se-adenosyl-L-selenohomocysteine | nucleus | 2.1.1.37 | (DNMT1 and DNMT3A) or (DNMT3L and DNMT3A) or (DNMT3B and DNMT1) or (DNMT3B and DNMT3L) or TRDMT1 | -
D-Arginine:oxygen oxidoreductase (deaminating) | D-arginine + H2O + O2 => 5-guanidino-2-oxopentanoate + H+ + H2O2 + NH3 | peroxisome | 1.4.3.3 | DAO | -
D-Ornithine:oxygen oxidoreductase (deaminating) | D-ornithine + H2O + O2 => 5-amino-2-oxopentanoic acid + H+ + H2O2 + NH3 | peroxisome | 1.4.3.3 | DAO | -
Methionine Synthase | 5-methyl-THF + selenohomocysteine => H+ + THF + selenomethionine | nucleus | 2.1.1.13 | - | -
Methionine Synthase | 5-methyl-THF + selenohomocysteine => H+ + selenomethionine + THF | endoplasmic reticulum | 2.1.1.13 | - | -
Flavin-Containing Monooxygenase | H+ + NADPH + O2 + selenomethionine => H2O + NADP+ + selenomethionine-se-oxide | endoplasmic reticulum | 1.14.13.8 | FMO2 or FMO4 or FMO5 or FMO1 or FMO3 | -
MAR13083 | H+ + hypotaurine + NADH + O2 => H2O + NAD+ + taurine | cytosol | - | FMO1 | 32156684

Subsystem: Metabolism of other amino acids